397 (emmaatlls/git_repository_emma): Alternate Carbon and Nitrogen source, Amines and Polyamines Metabolism
Organism: an organism or community that the file does not name
21 reactions and 35 genes.
The model file names no subsystems; reactions are grouped by the subsystem or pathway that their identifiers have in BiGG, VMH, KEGG or MetaCyc, so a group may be only a fragment of its pathway.

1. Betaine-aldehyde dehydrogenase, EC 1.2.1.8
   Betaine aldehyde + H2O + NADP+ => Glycine betaine + 2 H+ + NADPH  (cytosol)
   Genes: NHOLFE_01231 or NHOLFE_02140 or NHOLFE_03770

2. Glycine betaine demethylase
   Glycine betaine + H2O + O2 => N,N-Dimethylglycine + Formaldehyde + Hydrogen peroxide  (cytosol)
   Genes: NHOLFE_01253 and NHOLFE_01254

3. Dimethylglycine dehydrogenase
   N,N-Dimethylglycine + H2O + NAD+ <=> Formaldehyde + H+ + NADH + Sarcosine  (cytosol)
   Genes: NHOLFE_01257 and NHOLFE_01258

4. Sarcosine oxidase  tetrahydrofolate dependent
   O2 + Sarcosine + 5,6,7,8-Tetrahydrofolate => Glycine + Hydrogen peroxide + 5,10-Methylenetetrahydrofolate  (cytosol)
   Genes: NHOLFE_01265 and NHOLFE_01266 and NHOLFE_01267 and NHOLFE_01268

5. CHOLINE-SULFATASE-RXN, EC 3.1.6.6
   Choline sulfate + H2O => Choline + H+ + Sulfate  (cytosol)
   Genes: NHOLFE_00728

6. Carnitine 3 dehydrogenase
   L-Carnitine + NAD+ => 3 dehydrocarnitine + H+ + NADH  (cytosol)
   Genes: NHOLFE_01243

7. 3 oxoacid CoA transferase  Succinyl CoA dehydrocarnitine
   3 dehydrocarnitine + Succinyl-CoA => 3 dehydrocarnitine coenzyme A + Succinate  (cytosol)
   Genes: NHOLFE_04741 and NHOLFE_04742

8. Glycine betaine CoA C acetyltransferase
   CoA + 3 dehydrocarnitine coenzyme A <=> Acetyl-CoA + Glycine betaine coenzyme A  (cytosol)
   Genes: NHOLFE_01244 or NHOLFE_02545 or NHOLFE_04743

9. Glycine betaine CoA thioesterase
   Glycine betaine coenzyme A + H2O => CoA + Glycine betaine + H+  (cytosol)
   Genes: NHOLFE_01242

10. Putrescine Transaminase  pyruvate
   Putrescine + Pyruvate => 4-Aminobutanal + L-Alanine  (cytosol)
   Genes: NHOLFE_01076

11. Gamma glutamyl delta amino valeric acid hydrolase
   Gamma glutamyl gamma delta Aminovalerate acid + H2O => 5-Aminopentanoate + L-Glutamate  (cytosol)
   Genes: NHOLFE_01074 or NHOLFE_04728 or NHOLFE_05142

12. Gamma glutamyl cadaverine synthase
   1,5-Diaminopentane + ATP + L-Glutamate => ADP + Gamma glutamyl cadaverine synthase + H+ + Phosphate  (cytosol)
   Genes: NHOLFE_01072 or NHOLFE_01075 or NHOLFE_02388 or NHOLFE_03801 or NHOLFE_04642 or NHOLFE_04727

13. Gamma glutamyl cadaverine oxidase
   Gamma glutamyl cadaverine synthase + H2O + O2 => Gamma glutamyl delta Aminopentanal + Hydrogen peroxide + Ammonium  (cytosol)
   Genes: NHOLFE_00954 or NHOLFE_03772 or NHOLFE_03798 or NHOLFE_04643 or NHOLFE_04921

14. Gamma glutamyl delta aminovalerate dehydrogenase
   Gamma glutamyl delta Aminopentanal + H2O + NAD+ <=> Gamma glutamyl gamma delta Aminovalerate acid + 2 H+ + NADH  (cytosol)
   Genes: NHOLFE_00949

15. Gamma glutamyl diaminopropane synthase
   1 3 Diaminopropane + ATP + L-Glutamate => ADP + Gamma glutamyl diaminopropane + H+ + Phosphate  (cytosol)
   Genes: NHOLFE_01072 or NHOLFE_01075 or NHOLFE_02388 or NHOLFE_03801 or NHOLFE_04642 or NHOLFE_04727

16. Gamma glutamyl diaminopropane oxidase
   Gamma glutamyl diaminopropane + H2O + O2 => Gamma glutamyl beta Aminopropion aldehyde + Hydrogen peroxide + Ammonium  (cytosol)
   Genes: NHOLFE_04643

17. Gamma glutamyl beta aminopropionate dehydrogenase
   Gamma glutamyl beta Aminopropion aldehyde + H2O + NAD+ <=> Gamma glutamyl gamma beta Aminopropionate + 2 H+ + NADH  (cytosol)
   Genes: NHOLFE_00949

18. Gamma glutamyl beta aminopropionic acid hydrolase
   Gamma glutamyl gamma beta Aminopropionate + H2O => Beta-Alanine + L-Glutamate  (cytosol)
   Genes: NHOLFE_01074 or NHOLFE_04728 or NHOLFE_05142

19. Gamma glutamyl spermidine synthase
   ATP + L-Glutamate + Spermidine => ADP + Gamma glutamyl spermidine + H+ + Phosphate  (cytosol)
   Genes: NHOLFE_03801

20. Gamma glutamyl spermidine oxidase
   Gamma glutamyl spermidine + H2O + O2 => 1 3 Diaminopropane + Gamma-glutamyl-gamma-butyraldehyde + Hydrogen peroxide  (cytosol)
   Genes: NHOLFE_00954 or NHOLFE_03772 or NHOLFE_03798 or NHOLFE_04643 or NHOLFE_04921

21. Gamma glutamyl gamma aminobutyric acid dehydrogenase
   Gamma-glutamyl-gamma-butyraldehyde + H2O + NAD+ <=> Gamma-glutamyl-gamma aminobutyric acid + 2 H+ + NADH  (cytosol)
   Genes: NHOLFE_00949

Genes: NHOLFE_01231, NHOLFE_02140, NHOLFE_03770, NHOLFE_00728, NHOLFE_01243, NHOLFE_01257, NHOLFE_01258, NHOLFE_01253, NHOLFE_01254, NHOLFE_01074, NHOLFE_04728, NHOLFE_05142, NHOLFE_00949, NHOLFE_00954, NHOLFE_03772, NHOLFE_03798, NHOLFE_04643, NHOLFE_04921, NHOLFE_01072, NHOLFE_01075, NHOLFE_02388, NHOLFE_03801, NHOLFE_04642, NHOLFE_04727, NHOLFE_01244, NHOLFE_02545, NHOLFE_04743, NHOLFE_01242, NHOLFE_04741, NHOLFE_04742, NHOLFE_01076, NHOLFE_01265, NHOLFE_01266, NHOLFE_01267, NHOLFE_01268